MegaModel for ASV00588;seqs=31897;samples=216 from 1 members (ModelSEED/MicrobiomeNotebooks): Propanoate metabolism
Organism: an organism or community that the file does not name
6 reactions and 11 genes.
The model file names no subsystems; reactions are grouped by the subsystem or pathway that their identifiers have in BiGG, VMH, KEGG or MetaCyc, so a group may be only a fragment of its pathway.

- (S)-propane-1,2-diol -> Water + Propanal in the cytosol. S Propane 1 2 diol dehydratase (EC 4.2.1.28), encoded by g.1364.peg.2511 or g.1364.peg.2353 or g.1364.peg.2624.
- 2-Hydroxybutyrate + Nicotinamide adenine dinucleotide <-> 2-Oxobutanoate + proton + Nicotinamide adenine dinucleotide - reduced in the cytosol. 2-Hydroxybutyrate:NAD+ Oxidoreductase (EC 1.1.1.27), encoded by g.1364.peg.1706 or g.1364.peg.140 or g.1364.peg.1888 or g.1364.peg.738.
- Acetoacetate + ATP + Coenzyme A -> Acetoacetyl-CoA + AMP + Diphosphate in the cytosol. Acetoacetyl Coenzyme A:Acetate Coa-Transferase (EC 6.2.1.16), encoded by unknown gene and (g.1364.peg.1479 or g.1364.peg.104).
- 3-oxopropanoate + Coenzyme A + Nicotinamide adenine dinucleotide phosphate <-> proton + Malonyl-CoA + Nicotinamide adenine dinucleotide phosphate - reduced in the cytosol. 3-Oxopropanoate:NADP+ oxidoreductase (decarboxylating, CoA-acetylating), encoded by g.1364.peg.1296.
- Malonyl-CoA + Pyruvate <-> Acetyl-CoA + Oxaloacetate in the cytosol. Malonyl CoA pyruvate carboxytransferase, encoded by g.1364.peg.2497.
- (S)-methylmalonyl-CoA(5-) + Pyruvate <-> Oxaloacetate + Propanoyl-CoA in the cytosol. S 2 Methyl 3 oxopropanoyl CoA pyruvate carboxyltransferase, encoded by g.1364.peg.2497.